One subsystem of Lactobacillus reuteri strain 1366 (Tjmoutinho/Lactobacillus), a genome-scale metabolic model of Limosilactobacillus reuteri: 9 reactions and 5 genes.
The model file names no subsystems; reactions are grouped by the subsystem or pathway that their identifiers have in BiGG, VMH, KEGG or MetaCyc, so a group may be only a fragment of its pathway.

1. L-Tyrosine:2-oxoglutarate aminotransferase, EC 2.6.1.1, 2.6.1.5, 2.6.1.57
   2-Oxoglutarate + L-Tyrosine ⇌ L-Glutamate + p-hydroxyphenylpyruvate  (cytosol)
   Genes: 1598_._291_._peg_._1555 or 1598_._291_._peg_._289 or 1598_._291_._peg_._528

2. O-Succinylbenzoate:CoA ligase (AMP-forming), EC 6.2.1.26
   ATP + CoA + Succinylbenzoate → PPi + AMP + H+ + Succinylbenzoyl-CoA  (cytosol)
   Genes: 1598_._291_._peg_._1345

3. 4-(2-carboxyphenyl)-4-oxobutanoyl-CoA dehydratase (cyclizing), EC 4.1.3.36
   H+ + Succinylbenzoyl-CoA → H2O + 1,4-Dihydroxy-2-naphthoyl-CoA  (cytosol)
   Genes: 1598_._291_._peg_._1346

4. S-adenosyl-L-methionine:3-(all-trans-octaprenyl)benzene-1,2-diol 2-O-methyltransferase, EC 2.1.1.222
   S-Adenosyl-L-methionine + 2-Octaprenyl-6-hydroxyphenol → S-Adenosyl-homocysteine + H+ + 2-Octaprenyl-6-methoxyphenol  (cytosol)

5. rxn03397_c, EC 2.1.1.201
   S-Adenosyl-L-methionine + 2-Octaprenyl-6-methoxy-1,4-benzoquinone → S-Adenosyl-homocysteine + H+ + 2-Octaprenyl-3-methyl-6-methoxy-1,4-benzoquinone  (cytosol)

6. 2-Octaprenyl-3-methyl-6-methoxy-1,4-benzoquinone ,NADPH2:oxygen oxidoreductase, EC 1.14.13.-
   NADPH + O2 + H+ + 2-Octaprenyl-3-methyl-6-methoxy-1,4-benzoquinone → H2O + NADP + 2-Octaprenyl-3-methyl-5-hydroxy-6-methoxy-1,4-benzoquinone  (cytosol)

7. 3-demethylubiquinone-9 3-o-methyltransferase, EC 2.1.1.64
   S-Adenosyl-L-methionine + 2-Octaprenyl-3-methyl-5-hydroxy-6-methoxy-1,4-benzoquinone → S-Adenosyl-homocysteine + H+ + Ubiquinone-8  (cytosol)

8. all-trans-octaprenyl-diphosphate:4-hydroxybenzoate 3-octaprenyltransferase, EC 2.5.1.-, 2.5.1.39
   4-Hydroxybenzoate + Farnesylfarnesylgeraniol → PPi + H+ + 3-Octaprenyl-4-hydroxybenzoate  (cytosol)

9. 3-octaprenyl-4-hydroxybenzoate carboxy-lyase, EC 4.1.1.-
   H+ + 3-Octaprenyl-4-hydroxybenzoate → CO2 + 2-Octaprenylphenol  (cytosol)

Genes: 1598_._291_._peg_._1555, 1598_._291_._peg_._289, 1598_._291_._peg_._528, 1598_._291_._peg_._1346, 1598_._291_._peg_._1345

Subsystem: Ubiquinone and other terpenoid-quinone biosynthesis